Organism: Escherichia coli
Category: Metabolic

Summary
Phospholipids are membrane components in E. coli. The major phospholipids of E. coli are phosphatidylethanolamine, phosphatidylglycerol and cardiolipin. All phospholipids contain sn-glycerol-3-phosphate esterified with fatty acids at the sn-1 and sn-2 positions. The reaction starts from a glycerone phosphate (dihydroxyacetone phosphate) produced in glycolysis. The glycerone phosphate is transformed to a sn-glycerol 3-phosphate (glycerol 3 phosphate) by NADPH driven glycerol-3-phosphate dehydrogenase. Sn-glycerol 3-phosphate is transformed to a 1-acyl-sn-glycerol 3-phosphate(1-oleyl-2-lyso-phosphatidate , 1-palmitoylglycerol 3-phosphate , 1-stearoyl-sn-glycerol 3-phosphate). This can be achieve by a sn-glycerol-3-phosphate 1-0-acyltransferase that interacts either with a long-chain acyl-CoA or with an acyl-[acp]. The 1-acyl-sn-glycerol 3-phosphate is transformed into a 1,2-diacyl-sn-glycerol 3-phosphate through a 1-acylglycerol-3-phosphate O-acyltransferase. This compound is then converted into a CPD-diacylglycerol through a CTP (phosphatidate cytididyltransferase. CPD-diacylglycerol can be transformed either to a L-1-phosphatidylserine or a L-1-phosphatidylglycerol-phosphate through a phosphatidylserine synthase or a phosphatidylglycerophosphate synthase respectively. The L-1-phosphatidylserine transforms into L-1-phosphatidylethanolamine through a phosphatidylserine decarboxylase, o the other hand L-1-phosphatidylglycerol-phosphate gets transformed into a L-1-phosphatidyl-glycerol through a phosphatidylglycerophosphatase. These 2 products combines produce a cardiolipin and a ethanolamine. The L-1 phosphatidyl-glycerol can also interact with cardiolipin synthase resulting in a glycerol and a cardiolipin.

Reactions among these elements
1. Dihydroxyacetone phosphate + Hydrogen Ion + NADPH => NADP + Glycerol 3-phosphate; catalysed by glycerol-3-phosphate dehydrogenase (aerobic) (gpsA)

Proteins
Glycerol-3-phosphate dehydrogenase [NAD(P)+] (gpsA, P0A6S7); Glycerol-3-phosphate acyltransferase (plsB, P0A7A7); 1-acyl-sn-glycerol-3-phosphate acyltransferase (plsC, P26647); Phosphatidate cytidylyltransferase (cdsA, P0ABG1); CDP-diacylglycerol--serine O-phosphatidyltransferase (pssA, P23830); Phosphatidylserine decarboxylase proenzyme (psd, P0A8K1); CDP-diacylglycerol--glycerol-3-phosphate 3-phosphatidyltransferase (pgsA, P0ABF8); Phosphatidylglycerophosphatase B (pgpB, P0A924); Phosphatidylglycerophosphatase A (pgpA, P18200); Cardiolipin synthase C (clsC, P75919)

Metabolites
Carbon dioxide; Coenzyme A; Cytidine monophosphate; Cytidine triphosphate; Dihydroxyacetone phosphate; Ethanolamine; Glycerol 3-phosphate; Hydrogen Ion; L-Serine; NADP; NADPH; Phosphate; Pyrophosphate; Water

References
PMID 26443744

Pathway: Phospholipid Biosynthesis CL(15:0cyclo/15:0cyclo/16:0/18:1(9Z)) (PW755480)